One subsystem of 1111069.0 (lanl/friendlyNets), a genome-scale metabolic model of Thermus sp. CCB_US3_UF1: 6 reactions and 3 genes.
The model file names no subsystems; reactions are grouped by the subsystem or pathway that their identifiers have in BiGG, VMH, KEGG or MetaCyc, so a group may be only a fragment of its pathway.

1. dTTP:alpha-D-glucose-1-phosphate thymidylyltransferase, EC 2.7.7.24
   Glucose-1-phosphate + TTP -> dTDPglucose + PPi  (cytosol)
   Genes: AEV17075.1

2. dTDPglucose 4,6-hydro-lyase, EC 4.2.1.46
   dTDPglucose -> H2O + dTDP-4-oxo-6-deoxy-D-glucose  (cytosol)

3. dTDP-4-dehydro-6-deoxy-D-glucose 3,5-epimerase, EC 5.1.3.13
   dTDP-4-oxo-6-deoxy-D-glucose -> dTDP-4-oxo-L-rhamnose  (cytosol)

4. dTDP-6-deoxy-L-mannose:NADP+ 4-oxidoreductase, EC 1.1.1.133
   NADPH + H+ + dTDP-4-oxo-L-rhamnose -> NADP + dTDP-rhamnose  (cytosol)

5. 1D-myo-Inositol 3-phosphate phosphohydrolase, EC 3.1.3.25
   Inositol 3-phosphate + H2O -> Phosphate + L-Inositol  (cytosol)
   Genes: AEV15596.1

6. ATP:D-glucose 6-phosphotransferase, EC 2.7.1.1, 2.7.1.2
   ATP + D-Glucose -> ADP + H+ + D-glucose-6-phosphate  (cytosol)
   Genes: AEV17188.1

Genes: AEV17075.1, AEV15596.1, AEV17188.1

Subsystem: Streptomycin biosynthesis